Metabolic pathways - Paracoccus tegillarcae (part 1 of 8)
KEGG pathway paro01100
Organism: Paracoccus tegillarcae (Prokaryotes > Bacteria > Alphaproteobacteria > Paracoccus)
Derived from the reference map by orthology, which does not show that the pathway is active here.
Class: Pathway map

## Fatty acid biosynthesis, elongation (module M00083, complete in this genome)
(1) Acetyl-[acyl-carrier protein] + Malonyl-[acyl-carrier protein] <=> Acetoacetyl-[acp]. Acetyl-[acyl-carrier protein] + Malonyl-[acyl-carrier protein] <=> Acetoacetyl-[acp] + CO2 + Acyl-carrier protein (R04355, EC 2.3.1.179, 2.3.1.41). Catalysed by 3-oxoacyl-[acyl-carrier-protein] synthase I: CUV01_01960; 3-oxoacyl-[acyl-carrier-protein] synthase II: fabF (CUV01_12780).
(2) Acetoacetyl-[acp] <=> (3R)-3-Hydroxybutanoyl-[acyl-carrier protein]. (3R)-3-Hydroxybutanoyl-[acyl-carrier protein] + NADP+ <=> Acetoacetyl-[acp] + NADPH + H+ (R04533, EC 1.1.1.100). Catalysed by 3-oxoacyl-[acyl-carrier protein] reductase: CUV01_03330, CUV01_07720, CUV01_15140, fabG (CUV01_18225).
(3) (3R)-3-Hydroxybutanoyl-[acyl-carrier protein] <=> But-2-enoyl-[acyl-carrier protein]. (3R)-3-Hydroxybutanoyl-[acyl-carrier protein] <=> But-2-enoyl-[acyl-carrier protein] + H2O (R04428, EC 4.2.1.59). Catalysed by 3-hydroxyacyl-[acyl-carrier protein] dehydratase / trans-2-decenoyl-[acyl-carrier protein] isomerase: CUV01_01955; 3-hydroxyacyl-[acyl-carrier-protein] dehydratase: fabZ (CUV01_17110).
(4) But-2-enoyl-[acyl-carrier protein] <=> Butyryl-[acp]. Butyryl-[acp] + NAD+ <=> But-2-enoyl-[acyl-carrier protein] + NADH + H+ (R04429, EC 1.3.1.9). Catalysed by enoyl-[acyl-carrier protein] reductase I: CUV01_01965, CUV01_13615. Alternatively: Butyryl-[acp] + NADP+ <=> But-2-enoyl-[acyl-carrier protein] + NADPH + H+ (R04430, EC 1.3.1.10). Catalysed by enoyl-[acyl-carrier protein] reductase I: CUV01_01965, CUV01_13615.
(5) Butyryl-[acp] + Malonyl-[acyl-carrier protein] <=> 3-Oxohexanoyl-[acp]. Butyryl-[acp] + Malonyl-[acyl-carrier protein] <=> 3-Oxohexanoyl-[acp] + CO2 + Acyl-carrier protein (R04952, EC 2.3.1.179, 2.3.1.41). Catalysed by 3-oxoacyl-[acyl-carrier-protein] synthase I: CUV01_01960; 3-oxoacyl-[acyl-carrier-protein] synthase II: fabF.
(6) 3-Oxohexanoyl-[acp] <=> (3R)-3-Hydroxyhexanoyl-[acyl-carrier protein]. (3R)-3-Hydroxyhexanoyl-[acyl-carrier protein] + NADP+ <=> 3-Oxohexanoyl-[acp] + NADPH + H+ (R04953, EC 1.1.1.100). Catalysed by 3-oxoacyl-[acyl-carrier protein] reductase: CUV01_03330, CUV01_07720, CUV01_15140, fabG.
(7) (3R)-3-Hydroxyhexanoyl-[acyl-carrier protein] <=> trans-Hex-2-enoyl-[acp]. (3R)-3-Hydroxyhexanoyl-[acyl-carrier protein] <=> trans-Hex-2-enoyl-[acp] + H2O (R04954, EC 4.2.1.59). Catalysed by 3-hydroxyacyl-[acyl-carrier protein] dehydratase / trans-2-decenoyl-[acyl-carrier protein] isomerase: CUV01_01955; 3-hydroxyacyl-[acyl-carrier-protein] dehydratase: fabZ.
(8) trans-Hex-2-enoyl-[acp] <=> Hexanoyl-[acp]. Hexanoyl-[acp] + NAD+ <=> trans-Hex-2-enoyl-[acp] + NADH + H+ (R04955, EC 1.3.1.9). Catalysed by enoyl-[acyl-carrier protein] reductase I: CUV01_01965, CUV01_13615. Alternatively: Hexanoyl-[acp] + NADP+ <=> trans-Hex-2-enoyl-[acp] + NADPH + H+ (R04956, EC 1.3.1.10). Catalysed by enoyl-[acyl-carrier protein] reductase I: CUV01_01965, CUV01_13615.
(9) Hexanoyl-[acp] + Malonyl-[acyl-carrier protein] <=> 3-Oxooctanoyl-[acp]. Hexanoyl-[acp] + Malonyl-[acyl-carrier protein] <=> 3-Oxooctanoyl-[acp] + CO2 + Acyl-carrier protein (R04957, EC 2.3.1.179, 2.3.1.41). Catalysed by 3-oxoacyl-[acyl-carrier-protein] synthase I: CUV01_01960; 3-oxoacyl-[acyl-carrier-protein] synthase II: fabF.
(10) 3-Oxooctanoyl-[acp] <=> (3R)-3-Hydroxyoctanoyl-[acyl-carrier protein]. (3R)-3-Hydroxyoctanoyl-[acyl-carrier protein] + NADP+ <=> 3-Oxooctanoyl-[acp] + NADPH + H+ (R04536, EC 1.1.1.100). Catalysed by 3-oxoacyl-[acyl-carrier protein] reductase: CUV01_03330, CUV01_07720, CUV01_15140, fabG.
(11) (3R)-3-Hydroxyoctanoyl-[acyl-carrier protein] <=> trans-Oct-2-enoyl-[acp]. (3R)-3-Hydroxyoctanoyl-[acyl-carrier protein] <=> trans-Oct-2-enoyl-[acp] + H2O (R04537, EC 4.2.1.59). Catalysed by 3-hydroxyacyl-[acyl-carrier protein] dehydratase / trans-2-decenoyl-[acyl-carrier protein] isomerase: CUV01_01955; 3-hydroxyacyl-[acyl-carrier-protein] dehydratase: fabZ.
(12) trans-Oct-2-enoyl-[acp] <=> Octanoyl-[acp]. Octanoyl-[acp] + NAD+ <=> trans-Oct-2-enoyl-[acp] + NADH + H+ (R04958, EC 1.3.1.9). Catalysed by enoyl-[acyl-carrier protein] reductase I: CUV01_01965, CUV01_13615. Alternatively: Octanoyl-[acp] + NADP+ <=> trans-Oct-2-enoyl-[acp] + NADPH + H+ (R04959, EC 1.3.1.10). Catalysed by enoyl-[acyl-carrier protein] reductase I: CUV01_01965, CUV01_13615.
(13) Octanoyl-[acp] + Malonyl-[acyl-carrier protein] <=> 3-Oxodecanoyl-[acp]. Octanoyl-[acp] + Malonyl-[acyl-carrier protein] <=> 3-Oxodecanoyl-[acp] + CO2 + Acyl-carrier protein (R04960, EC 2.3.1.179, 2.3.1.41). Catalysed by 3-oxoacyl-[acyl-carrier-protein] synthase I: CUV01_01960; 3-oxoacyl-[acyl-carrier-protein] synthase II: fabF.
(14) 3-Oxodecanoyl-[acp] <=> (3R)-3-Hydroxydecanoyl-[acyl-carrier protein]. (3R)-3-Hydroxydecanoyl-[acyl-carrier protein] + NADP+ <=> 3-Oxodecanoyl-[acp] + NADPH (R04534, EC 1.1.1.100). Catalysed by 3-oxoacyl-[acyl-carrier protein] reductase: CUV01_03330, CUV01_07720, CUV01_15140, fabG.
(15) (3R)-3-Hydroxydecanoyl-[acyl-carrier protein] <=> trans-Dec-2-enoyl-[acp]. (3R)-3-Hydroxydecanoyl-[acyl-carrier protein] <=> trans-Dec-2-enoyl-[acp] + H2O (R04535, EC 4.2.1.59). Catalysed by 3-hydroxyacyl-[acyl-carrier protein] dehydratase / trans-2-decenoyl-[acyl-carrier protein] isomerase: CUV01_01955; 3-hydroxyacyl-[acyl-carrier-protein] dehydratase: fabZ.
(16) trans-Dec-2-enoyl-[acp] <=> Decanoyl-[acp]. Decanoyl-[acp] + NAD+ <=> trans-Dec-2-enoyl-[acp] + NADH + H+ (R04961, EC 1.3.1.9). Catalysed by enoyl-[acyl-carrier protein] reductase I: CUV01_01965, CUV01_13615. Alternatively: Decanoyl-[acp] + NADP+ <=> trans-Dec-2-enoyl-[acp] + NADPH + H+ (R04962, EC 1.3.1.10). Catalysed by enoyl-[acyl-carrier protein] reductase I: CUV01_01965, CUV01_13615.
(17) Decanoyl-[acp] + Malonyl-[acyl-carrier protein] <=> 3-Oxododecanoyl-[acp]. Decanoyl-[acp] + Malonyl-[acyl-carrier protein] <=> 3-Oxododecanoyl-[acp] + CO2 + Acyl-carrier protein (R04963, EC 2.3.1.179, 2.3.1.41). Catalysed by 3-oxoacyl-[acyl-carrier-protein] synthase I: CUV01_01960; 3-oxoacyl-[acyl-carrier-protein] synthase II: fabF.
(18) 3-Oxododecanoyl-[acp] <=> (3R)-3-Hydroxydodecanoyl-[acyl-carrier protein]. (3R)-3-Hydroxydodecanoyl-[acyl-carrier protein] + NADP+ <=> 3-Oxododecanoyl-[acp] + NADPH + H+ (R04964, EC 1.1.1.100). Catalysed by 3-oxoacyl-[acyl-carrier protein] reductase: CUV01_03330, CUV01_07720, CUV01_15140, fabG.
(19) (3R)-3-Hydroxydodecanoyl-[acyl-carrier protein] <=> trans-Dodec-2-enoyl-[acp]. (3R)-3-Hydroxydodecanoyl-[acyl-carrier protein] <=> trans-Dodec-2-enoyl-[acp] + H2O (R04965, EC 4.2.1.59). Catalysed by 3-hydroxyacyl-[acyl-carrier protein] dehydratase / trans-2-decenoyl-[acyl-carrier protein] isomerase: CUV01_01955; 3-hydroxyacyl-[acyl-carrier-protein] dehydratase: fabZ.
(20) trans-Dodec-2-enoyl-[acp] <=> Dodecanoyl-[acyl-carrier protein]. Dodecanoyl-[acyl-carrier protein] + NAD+ <=> trans-Dodec-2-enoyl-[acp] + NADH + H+ (R04724, EC 1.3.1.9). Catalysed by enoyl-[acyl-carrier protein] reductase I: CUV01_01965, CUV01_13615. Alternatively: Dodecanoyl-[acyl-carrier protein] + NADP+ <=> trans-Dodec-2-enoyl-[acp] + NADPH + H+ (R04725, EC 1.3.1.10). Catalysed by enoyl-[acyl-carrier protein] reductase I: CUV01_01965, CUV01_13615.
(21) Dodecanoyl-[acyl-carrier protein] + Malonyl-[acyl-carrier protein] <=> 3-Oxotetradecanoyl-[acp]. Dodecanoyl-[acyl-carrier protein] + Malonyl-[acyl-carrier protein] <=> 3-Oxotetradecanoyl-[acp] + CO2 + Acyl-carrier protein (R04726, EC 2.3.1.179, 2.3.1.41). Catalysed by 3-oxoacyl-[acyl-carrier-protein] synthase I: CUV01_01960; 3-oxoacyl-[acyl-carrier-protein] synthase II: fabF.
(22) 3-Oxotetradecanoyl-[acp] <=> (3R)-3-Hydroxytetradecanoyl-[acyl-carrier protein]. (3R)-3-Hydroxytetradecanoyl-[acyl-carrier protein] + NADP+ <=> 3-Oxotetradecanoyl-[acp] + NADPH + H+ (R04566, EC 1.1.1.100). Catalysed by 3-oxoacyl-[acyl-carrier protein] reductase: CUV01_03330, CUV01_07720, CUV01_15140, fabG.
(23) (3R)-3-Hydroxytetradecanoyl-[acyl-carrier protein] <=> trans-Tetradec-2-enoyl-[acp]. (3R)-3-Hydroxytetradecanoyl-[acyl-carrier protein] <=> trans-Tetradec-2-enoyl-[acp] + H2O (R04568, EC 4.2.1.59). Catalysed by 3-hydroxyacyl-[acyl-carrier protein] dehydratase / trans-2-decenoyl-[acyl-carrier protein] isomerase: CUV01_01955; 3-hydroxyacyl-[acyl-carrier-protein] dehydratase: fabZ.
(24) trans-Tetradec-2-enoyl-[acp] <=> Tetradecanoyl-[acp]. Tetradecanoyl-[acp] + NAD+ <=> trans-Tetradec-2-enoyl-[acp] + NADH + H+ (R04966, EC 1.3.1.9). Catalysed by enoyl-[acyl-carrier protein] reductase I: CUV01_01965, CUV01_13615. Alternatively: Tetradecanoyl-[acp] + NADP+ <=> trans-Tetradec-2-enoyl-[acp] + NADPH + H+ (R04967, EC 1.3.1.10). Catalysed by enoyl-[acyl-carrier protein] reductase I: CUV01_01965, CUV01_13615.
(25) Tetradecanoyl-[acp] + Malonyl-[acyl-carrier protein] <=> 3-Oxohexadecanoyl-[acp]. Tetradecanoyl-[acp] + Malonyl-[acyl-carrier protein] <=> 3-Oxohexadecanoyl-[acp] + CO2 + Acyl-carrier protein (R04968, EC 2.3.1.179, 2.3.1.41). Catalysed by 3-oxoacyl-[acyl-carrier-protein] synthase I: CUV01_01960; 3-oxoacyl-[acyl-carrier-protein] synthase II: fabF.
(26) 3-Oxohexadecanoyl-[acp] <=> (3R)-3-Hydroxypalmitoyl-[acyl-carrier protein]. (3R)-3-Hydroxypalmitoyl-[acyl-carrier protein] + NADP+ <=> 3-Oxohexadecanoyl-[acp] + NADPH + H+ (R04543, EC 1.1.1.100). Catalysed by 3-oxoacyl-[acyl-carrier protein] reductase: CUV01_03330, CUV01_07720, CUV01_15140, fabG.
(27) (3R)-3-Hydroxypalmitoyl-[acyl-carrier protein] <=> trans-Hexadec-2-enoyl-[acp]. (3R)-3-Hydroxypalmitoyl-[acyl-carrier protein] <=> trans-Hexadec-2-enoyl-[acp] + H2O (R04544, EC 4.2.1.59). Catalysed by 3-hydroxyacyl-[acyl-carrier protein] dehydratase / trans-2-decenoyl-[acyl-carrier protein] isomerase: CUV01_01955; 3-hydroxyacyl-[acyl-carrier-protein] dehydratase: fabZ.
(28) trans-Hexadec-2-enoyl-[acp] <=> Hexadecanoyl-[acp]. Hexadecanoyl-[acp] + NAD+ <=> trans-Hexadec-2-enoyl-[acp] + NADH + H+ (R04969, EC 1.3.1.9). Catalysed by enoyl-[acyl-carrier protein] reductase I: CUV01_01965, CUV01_13615. Alternatively: Hexadecanoyl-[acp] + NADP+ <=> trans-Hexadec-2-enoyl-[acp] + NADPH + H+ (R04970, EC 1.3.1.10). Catalysed by enoyl-[acyl-carrier protein] reductase I: CUV01_01965, CUV01_13615.

## Ethylmalonyl pathway (module M00373, complete in this genome)
(1) Acetyl-CoA <=> Acetoacetyl-CoA. 2 Acetyl-CoA <=> CoA + Acetoacetyl-CoA (R00238, EC 2.3.1.9). Catalysed by acetyl-CoA C-acetyltransferase: CUV01_06950, CUV01_07955, CUV01_09400, CUV01_12275, CUV01_18545.
(2) Acetoacetyl-CoA <=> (R)-3-Hydroxybutanoyl-CoA. (R)-3-Hydroxybutanoyl-CoA + NADP+ <=> Acetoacetyl-CoA + NADPH + H+ (R01977, EC 1.1.1.36). Catalysed by acetoacetyl-CoA reductase: CUV01_09395, CUV01_18540.
(3) (R)-3-Hydroxybutanoyl-CoA <=> Crotonoyl-CoA. (R)-3-Hydroxybutanoyl-CoA <=> Crotonoyl-CoA + H2O (R03027, EC 4.2.1.55). Catalysed by 3-hydroxybutyryl-CoA dehydratase: CUV01_15090.
(4) Crotonoyl-CoA <=> (2S)-Ethylmalonyl-CoA. (2S)-Ethylmalonyl-CoA + NADP+ <=> Crotonoyl-CoA + CO2 + NADPH + H+ (R09291, EC 1.3.1.85). Catalysed by crotonyl-CoA carboxylase/reductase: ccrA (CUV01_03100).
(5) (2S)-Ethylmalonyl-CoA <=> (2R)-Ethylmalonyl-CoA (R09979, EC 5.1.99.1). Catalysed by methylmalonyl-CoA/ethylmalonyl-CoA epimerase: mce (CUV01_14635).
(6) (2R)-Ethylmalonyl-CoA <=> (2S)-Methylsuccinyl-CoA (R09292, EC 5.4.99.63). Catalysed by ethylmalonyl-CoA mutase: CUV01_03090.
(7) (2S)-Methylsuccinyl-CoA <=> 2-Methylfumaryl-CoA. (2S)-Methylsuccinyl-CoA + Electron-transferring flavoprotein <=> 2-Methylfumaryl-CoA + Reduced electron-transferring flavoprotein (R09293, EC 1.3.8.12). Catalysed by (2S)-methylsuccinyl-CoA dehydrogenase: CUV01_04620.
(8) 2-Methylfumaryl-CoA <=> L-erythro-3-Methylmalyl-CoA. L-erythro-3-Methylmalyl-CoA <=> 2-Methylfumaryl-CoA + H2O (R05076, EC 4.2.1.148). Catalysed by 2-methylfumaryl-CoA hydratase: CUV01_17705.
(9) L-erythro-3-Methylmalyl-CoA <=> Propanoyl-CoA + Glyoxylate. Propanoyl-CoA + Glyoxylate <=> L-erythro-3-Methylmalyl-CoA (R00934, EC 4.1.3.24). Catalysed by malyl-CoA/(S)-citramalyl-CoA lyase: CUV01_10870.
(10) Glyoxylate <=> L-Malyl-CoA. L-Malyl-CoA <=> Acetyl-CoA + Glyoxylate (R00473, EC 4.1.3.24). Catalysed by malyl-CoA/(S)-citramalyl-CoA lyase: CUV01_10870.
(11) L-Malyl-CoA <=> (S)-Malate. L-Malyl-CoA + H2O <=> (S)-Malate + CoA (R10612, EC 3.1.2.30). Catalysed by (3S)-malyl-CoA thioesterase: CUV01_17720.
(12) From the product of step 9: Propanoyl-CoA <=> (S)-Methylmalonyl-CoA. ATP + Propanoyl-CoA + HCO3- <=> ADP + Orthophosphate + (S)-Methylmalonyl-CoA (R01859, EC 6.4.1.3). Catalysed by propionyl-CoA carboxylase alpha subunit: CUV01_01330; propionyl-CoA carboxylase beta subunit: CUV01_01310.
(13) (S)-Methylmalonyl-CoA <=> (R)-Methylmalonyl-CoA. (R)-Methylmalonyl-CoA <=> (S)-Methylmalonyl-CoA (R02765, EC 5.1.99.1). Catalysed by methylmalonyl-CoA/ethylmalonyl-CoA epimerase: mce.
(14) (R)-Methylmalonyl-CoA <=> Succinyl-CoA (R00833, EC 5.4.99.2). Catalysed by methylmalonyl-CoA mutase: CUV01_01350.

## Pentose phosphate pathway (Pentose phosphate cycle) (module M00004, complete in this genome)
(1) beta-D-Glucose 6-phosphate <=> D-Glucono-1,5-lactone 6-phosphate. beta-D-Glucose 6-phosphate + NADP+ <=> D-Glucono-1,5-lactone 6-phosphate + NADPH + H+ (R02736, EC 1.1.1.363, 1.1.1.49). Catalysed by glucose-6-phosphate 1-dehydrogenase: zwf (CUV01_12195). Alternatively: beta-D-Glucose 6-phosphate + NAD+ <=> D-Glucono-1,5-lactone 6-phosphate + NADH + H+ (R10907, EC 1.1.1.363). Catalysed by glucose-6-phosphate 1-dehydrogenase: zwf.
(2) D-Glucono-1,5-lactone 6-phosphate <=> 6-Phospho-D-gluconate. D-Glucono-1,5-lactone 6-phosphate + H2O <=> 6-Phospho-D-gluconate (R02035, EC 3.1.1.31). Catalysed by 6-phosphogluconolactonase: pgl (CUV01_12200).
(3) 6-Phospho-D-gluconate <=> D-Ribulose 5-phosphate. 6-Phospho-D-gluconate + NADP+ <=> D-Ribulose 5-phosphate + CO2 + NADPH + H+ (R01528, EC 1.1.1.44). Catalysed by 6-phosphogluconate dehydrogenase: CUV01_08635. Alternatively: 6-Phospho-D-gluconate + NAD+ <=> D-Ribulose 5-phosphate + CO2 + NADH + H+ (R10221, EC 1.1.1.343). Catalysed by 6-phosphogluconate dehydrogenase: CUV01_08635.
(4) D-Ribulose 5-phosphate <=> D-Xylulose 5-phosphate (R01529, EC 5.1.3.1). Catalysed by ribulose-phosphate 3-epimerase: CUV01_07715.
(5) From the product of step 3: D-Ribulose 5-phosphate <=> D-Ribose 5-phosphate. D-Ribose 5-phosphate <=> D-Ribulose 5-phosphate (R01056, EC 5.3.1.6). Catalysed by ribose 5-phosphate isomerase A: CUV01_13755.
(6) D-Ribose 5-phosphate + D-Xylulose 5-phosphate <=> Sedoheptulose 7-phosphate + D-Glyceraldehyde 3-phosphate. Sedoheptulose 7-phosphate + D-Glyceraldehyde 3-phosphate <=> D-Ribose 5-phosphate + D-Xylulose 5-phosphate (R01641, EC 2.2.1.1). Catalysed by transketolase: CUV01_01445, CUV01_01450, CUV01_06065, CUV01_06070, tkt (CUV01_11940), CUV01_13155, CUV01_13160.
(7) Sedoheptulose 7-phosphate + D-Glyceraldehyde 3-phosphate <=> D-Erythrose 4-phosphate + D-Fructose 6-phosphate (R08575, EC 2.2.1.2). Catalysed by transaldolase: fsa (CUV01_04870).
(8) D-Erythrose 4-phosphate + D-Xylulose 5-phosphate <=> D-Fructose 6-phosphate + D-Glyceraldehyde 3-phosphate. D-Fructose 6-phosphate + D-Glyceraldehyde 3-phosphate <=> D-Erythrose 4-phosphate + D-Xylulose 5-phosphate (R01067, EC 2.2.1.1). Catalysed by transketolase: CUV01_01445, CUV01_01450, CUV01_06065, CUV01_06070, tkt, CUV01_13155, CUV01_13160.
(9) D-Fructose 6-phosphate <=> alpha-D-Glucose 6-phosphate. alpha-D-Glucose 6-phosphate <=> D-Fructose 6-phosphate (R13199, EC 5.3.1.9). Catalysed by glucose-6-phosphate isomerase: CUV01_12205.
(10) alpha-D-Glucose 6-phosphate <=> beta-D-Glucose 6-phosphate (R02739, EC 5.3.1.9). Catalysed by glucose-6-phosphate isomerase: CUV01_12205.

## Citrate cycle (TCA cycle, Krebs cycle) (module M00009, complete in this genome)
(1) Acetyl-CoA + Oxaloacetate <=> Citrate. Citrate + CoA <=> Acetyl-CoA + H2O + Oxaloacetate (R00351, EC 2.3.3.1). Catalysed by citrate synthase: gltA (CUV01_11680).
(2) Citrate <=> Isocitrate. Citrate <=> cis-Aconitate + H2O (R01325, EC 4.2.1.3). Catalysed by aconitate hydratase: acnA (CUV01_11485). Then: Isocitrate <=> cis-Aconitate + H2O (R01900, EC 4.2.1.3). Catalysed by aconitate hydratase: acnA. Alternatively: Citrate <=> Isocitrate (R01324, EC 4.2.1.3). Catalysed by aconitate hydratase: acnA.
(3) Isocitrate <=> 2-Oxoglutarate. Isocitrate + NADP+ <=> Oxalosuccinate + NADPH + H+ (R01899, EC 1.1.1.42). Catalysed by isocitrate dehydrogenase: CUV01_11275. Then: Oxalosuccinate <=> 2-Oxoglutarate + CO2 (R00268, EC 1.1.1.42). Catalysed by isocitrate dehydrogenase: CUV01_11275. Alternatively: Isocitrate + NADP+ <=> 2-Oxoglutarate + CO2 + NADPH + H+ (R00267, EC 1.1.1.42). Catalysed by isocitrate dehydrogenase: CUV01_11275.
(4) 2-Oxoglutarate + Enzyme N6-(lipoyl)lysine => [Dihydrolipoyllysine-residue succinyltransferase] S-succinyldihydrolipoyllysine. 2-Oxoglutarate + Thiamin diphosphate <=> 3-Carboxy-1-hydroxypropyl-ThPP + CO2 (R00621, EC 1.2.4.2). Catalysed by 2-oxoglutarate dehydrogenase E1 component: sucA (CUV01_17765). Then: 3-Carboxy-1-hydroxypropyl-ThPP + Enzyme N6-(lipoyl)lysine <=> [Dihydrolipoyllysine-residue succinyltransferase] S-succinyldihydrolipoyllysine + Thiamin diphosphate (R03316, EC 1.2.4.2). Catalysed by 2-oxoglutarate dehydrogenase E1 component: sucA. Alternatively: 2-Oxoglutarate + Enzyme N6-(lipoyl)lysine <=> [Dihydrolipoyllysine-residue succinyltransferase] S-succinyldihydrolipoyllysine + CO2 (R01700, EC 1.2.4.2). Catalysed by 2-oxoglutarate dehydrogenase E1 component: sucA.
(5) [Dihydrolipoyllysine-residue succinyltransferase] S-succinyldihydrolipoyllysine => Succinyl-CoA + Enzyme N6-(dihydrolipoyl)lysine. Succinyl-CoA + Enzyme N6-(dihydrolipoyl)lysine <=> CoA + [Dihydrolipoyllysine-residue succinyltransferase] S-succinyldihydrolipoyllysine (R02570, EC 2.3.1.61). Catalysed by 2-oxoglutarate dehydrogenase E2 component (dihydrolipoamide succinyltransferase): CUV01_17770.
(6) Enzyme N6-(dihydrolipoyl)lysine <=> Enzyme N6-(lipoyl)lysine. Enzyme N6-(dihydrolipoyl)lysine + NAD+ <=> Enzyme N6-(lipoyl)lysine + NADH + H+ (R07618, EC 1.8.1.4). Catalysed by dihydrolipoyl dehydrogenase: lpdA (CUV01_00570), lpdA (CUV01_17790), lpdA (CUV01_18525).
(7) Succinyl-CoA <=> Succinate. ATP + Succinate + CoA <=> ADP + Orthophosphate + Succinyl-CoA (R00405, EC 6.2.1.5). Catalysed by succinyl-CoA synthetase alpha subunit: CUV01_17745; succinyl-CoA synthetase beta subunit: CUV01_17740.
(8) Succinate <=> Fumarate. Quinone + Succinate <=> Hydroquinone + Fumarate (R02164, EC 1.3.5.1). Catalysed by succinate dehydrogenase flavoprotein subunit: CUV01_17680; succinate dehydrogenase iron-sulfur subunit: CUV01_17660; succinate dehydrogenase cytochrome b subunit: sdhC (CUV01_17690); succinate dehydrogenase membrane anchor subunit: sdhD (CUV01_17685).
(9) Fumarate <=> (S)-Malate. (S)-Malate <=> Fumarate + H2O (R01082, EC 4.2.1.2). Catalysed by fumarate hydratase, class II: fumC (CUV01_17465).
(10) (S)-Malate <=> Oxaloacetate. (S)-Malate + NAD+ <=> Oxaloacetate + NADH + H+ (R00342, EC 1.1.1.37). Catalysed by malate dehydrogenase: mdh (CUV01_17730).

## Valine/isoleucine biosynthesis, pyruvate => valine / 2-oxobutanoate => isoleucine (module M00019, complete in this genome)
(1) Pyruvate <=> (S)-2-Acetolactate. (S)-2-Acetolactate + CO2 <=> 2 Pyruvate (R00226, EC 2.2.1.6). Catalysed by acetolactate synthase I/II/III large subunit: CUV01_00745, CUV01_04925, CUV01_14685; acetolactate synthase I/III small subunit: CUV01_14680.
(2) (S)-2-Acetolactate <=> 3-Hydroxy-3-methyl-2-oxobutanoic acid (R05071, EC 1.1.1.86). Catalysed by ketol-acid reductoisomerase: CUV01_01540.
(3) 3-Hydroxy-3-methyl-2-oxobutanoic acid => (R)-2,3-Dihydroxy-3-methylbutanoate. (R)-2,3-Dihydroxy-3-methylbutanoate + NADP+ <=> 3-Hydroxy-3-methyl-2-oxobutanoic acid + NADPH + H+ (R04440, EC 1.1.1.86). Catalysed by ketol-acid reductoisomerase: CUV01_01540.
* Alternative to steps 2-3: (S)-2-Acetolactate => (R)-2,3-Dihydroxy-3-methylbutanoate. (R)-2,3-Dihydroxy-3-methylbutanoate + NADP+ <=> (S)-2-Acetolactate + NADPH + H+ (R04439, EC 1.1.1.86). Catalysed by ketol-acid reductoisomerase: CUV01_01540.
(4) (R)-2,3-Dihydroxy-3-methylbutanoate <=> 3-Methyl-2-oxobutanoic acid. (R)-2,3-Dihydroxy-3-methylbutanoate <=> 3-Methyl-2-oxobutanoic acid + H2O (R04441, EC 4.2.1.9). Catalysed by dihydroxy-acid dehydratase: ilvD (CUV01_05485).
(5) 3-Methyl-2-oxobutanoic acid <=> L-Valine. L-Valine + 2-Oxoglutarate <=> 3-Methyl-2-oxobutanoic acid + L-Glutamate (R01214, EC 2.6.1.42). Catalysed by branched-chain amino acid aminotransferase: CUV01_03240, CUV01_04770.
(6) New starting compound: 2-Oxobutanoate <=> (S)-2-Aceto-2-hydroxybutanoate. Pyruvate + 2-Oxobutanoate <=> (S)-2-Aceto-2-hydroxybutanoate + CO2 (R08648, EC 2.2.1.6). Catalysed by acetolactate synthase I/II/III large subunit: CUV01_00745, CUV01_04925, CUV01_14685; acetolactate synthase I/III small subunit: CUV01_14680.
(7) (S)-2-Aceto-2-hydroxybutanoate <=> (R)-3-Hydroxy-3-methyl-2-oxopentanoate (R05069, EC 1.1.1.86). Catalysed by ketol-acid reductoisomerase: CUV01_01540.
(8) (R)-3-Hydroxy-3-methyl-2-oxopentanoate => (R)-2,3-Dihydroxy-3-methylpentanoate. (R)-2,3-Dihydroxy-3-methylpentanoate + NADP+ <=> (R)-3-Hydroxy-3-methyl-2-oxopentanoate + NADPH + H+ (R05068, EC 1.1.1.86). Catalysed by ketol-acid reductoisomerase: CUV01_01540.
(9) (R)-2,3-Dihydroxy-3-methylpentanoate <=> (S)-3-Methyl-2-oxopentanoic acid. (R)-2,3-Dihydroxy-3-methylpentanoate <=> (S)-3-Methyl-2-oxopentanoic acid + H2O (R05070, EC 4.2.1.9). Catalysed by dihydroxy-acid dehydratase: ilvD.
(10) (S)-3-Methyl-2-oxopentanoic acid <=> L-Isoleucine. L-Isoleucine + 2-Oxoglutarate <=> (S)-3-Methyl-2-oxopentanoic acid + L-Glutamate (R02199, EC 2.6.1.42). Catalysed by branched-chain amino acid aminotransferase: CUV01_03240, CUV01_04770.

## De novo purine biosynthesis, PRPP + glutamine => IMP (module M00048, complete in this genome)
(1) 5-Phospho-alpha-D-ribose 1-diphosphate + L-Glutamine <=> 5-Phosphoribosylamine. 5-Phosphoribosylamine + Diphosphate + L-Glutamate <=> L-Glutamine + 5-Phospho-alpha-D-ribose 1-diphosphate + H2O (R01072, EC 2.4.2.14). Catalysed by amidophosphoribosyltransferase: CUV01_00925.
(2) 5-Phosphoribosylamine <=> 5'-Phosphoribosylglycinamide. ATP + 5-Phosphoribosylamine + Glycine <=> ADP + Orthophosphate + 5'-Phosphoribosylglycinamide (R04144, EC 6.3.4.13). Catalysed by phosphoribosylamine---glycine ligase: CUV01_17245.
(3) 5'-Phosphoribosylglycinamide <=> 5'-Phosphoribosyl-N-formylglycinamide. 10-Formyltetrahydrofolate + 5'-Phosphoribosylglycinamide <=> Tetrahydrofolate + 5'-Phosphoribosyl-N-formylglycinamide (R04325, EC 2.1.2.2). Catalysed by phosphoribosylglycinamide formyltransferase 1: CUV01_18375.
(4) 5'-Phosphoribosyl-N-formylglycinamide <=> 2-(Formamido)-N1-(5'-phosphoribosyl)acetamidine. ATP + 5'-Phosphoribosyl-N-formylglycinamide + L-Glutamine + H2O <=> ADP + Orthophosphate + 2-(Formamido)-N1-(5'-phosphoribosyl)acetamidine + L-Glutamate (R04463, EC 6.3.5.3). Catalysed by phosphoribosylformylglycinamidine synthase subunit PurS: CUV01_12325; phosphoribosylformylglycinamidine synthase subunit PurQ / glutaminase: CUV01_11285; phosphoribosylformylglycinamidine synthase subunit PurL: CUV01_15125.
(5) 2-(Formamido)-N1-(5'-phosphoribosyl)acetamidine <=> Aminoimidazole ribotide. ATP + 2-(Formamido)-N1-(5'-phosphoribosyl)acetamidine <=> ADP + Orthophosphate + Aminoimidazole ribotide (R04208, EC 6.3.3.1). Catalysed by phosphoribosylformylglycinamidine cyclo-ligase: CUV01_00085, CUV01_18380.
(6) Aminoimidazole ribotide <=> 5-Carboxyamino-1-(5-phospho-D-ribosyl)imidazole. ATP + Aminoimidazole ribotide + HCO3- <=> ADP + Orthophosphate + 5-Carboxyamino-1-(5-phospho-D-ribosyl)imidazole (R07404, EC 6.3.4.18). Catalysed by 5-(carboxyamino)imidazole ribonucleotide synthase: CUV01_18330.
(7) 5-Carboxyamino-1-(5-phospho-D-ribosyl)imidazole <=> 1-(5-Phospho-D-ribosyl)-5-amino-4-imidazolecarboxylate (R07405, EC 5.4.99.18). Catalysed by 5-(carboxyamino)imidazole ribonucleotide mutase: purE (CUV01_18335).
(8) 1-(5-Phospho-D-ribosyl)-5-amino-4-imidazolecarboxylate <=> 1-(5'-Phosphoribosyl)-5-amino-4-(N-succinocarboxamide)-imidazole. ATP + 1-(5-Phospho-D-ribosyl)-5-amino-4-imidazolecarboxylate + L-Aspartate <=> ADP + Orthophosphate + 1-(5'-Phosphoribosyl)-5-amino-4-(N-succinocarboxamide)-imidazole (R04591, EC 6.3.2.6). Catalysed by phosphoribosylaminoimidazole-succinocarboxamide synthase: CUV01_12320.
(9) 1-(5'-Phosphoribosyl)-5-amino-4-(N-succinocarboxamide)-imidazole <=> 1-(5'-Phosphoribosyl)-5-amino-4-imidazolecarboxamide. 1-(5'-Phosphoribosyl)-5-amino-4-(N-succinocarboxamide)-imidazole <=> Fumarate + 1-(5'-Phosphoribosyl)-5-amino-4-imidazolecarboxamide (R04559, EC 4.3.2.2). Catalysed by adenylosuccinate lyase: CUV01_11880.
(10) 1-(5'-Phosphoribosyl)-5-amino-4-imidazolecarboxamide <=> 1-(5'-Phosphoribosyl)-5-formamido-4-imidazolecarboxamide. 10-Formyltetrahydrofolate + 1-(5'-Phosphoribosyl)-5-amino-4-imidazolecarboxamide <=> Tetrahydrofolate + 1-(5'-Phosphoribosyl)-5-formamido-4-imidazolecarboxamide (R04560, EC 2.1.2.3). Catalysed by phosphoribosylaminoimidazolecarboxamide formyltransferase / IMP cyclohydrolase: purH (CUV01_08775).
(11) 1-(5'-Phosphoribosyl)-5-formamido-4-imidazolecarboxamide <=> IMP. IMP + H2O <=> 1-(5'-Phosphoribosyl)-5-formamido-4-imidazolecarboxamide (R01127, EC 3.5.4.10). Catalysed by phosphoribosylaminoimidazolecarboxamide formyltransferase / IMP cyclohydrolase: purH.

## Cobalamin biosynthesis, aerobic, uroporphyrinogen III => precorrin 2 => cobyrinate a,c-diamide (module M00925, complete in this genome)
(1) Uroporphyrinogen III <=> Precorrin 2. 2 S-Adenosyl-L-methionine + Uroporphyrinogen III <=> 2 S-Adenosyl-L-homocysteine + Precorrin 2 (R03194, EC 2.1.1.107). Catalysed by uroporphyrin-III C-methyltransferase: cobA (CUV01_04840).
(2) Precorrin 2 <=> Precorrin 3A. S-Adenosyl-L-methionine + Precorrin 2 <=> S-Adenosyl-L-homocysteine + Precorrin 3A + H+ (R03948, EC 2.1.1.130). Catalysed by precorrin-2/cobalt-factor-2 C20-methyltransferase: cobI (CUV01_00695).
(3) Precorrin 3A <=> Precorrin 3B. Precorrin 3A + Oxygen + NADH + H+ <=> Precorrin 3B + NAD+ + H2O (R05217, EC 1.14.13.83). Catalysed by precorrin-3B synthase: cobG (CUV01_00705).
(4) Precorrin 3B <=> Precorrin 4. S-Adenosyl-L-methionine + Precorrin 3B <=> S-Adenosyl-L-homocysteine + Precorrin 4 (R05180, EC 2.1.1.131). Catalysed by precorrin-3B C17-methyltransferase / cobalt-factor III methyltransferase: cobJ (CUV01_00690).
(5) Precorrin 4 <=> Precorrin 5. S-Adenosyl-L-methionine + Precorrin 4 <=> S-Adenosyl-L-homocysteine + Precorrin 5 (R05181, EC 2.1.1.133). Catalysed by precorrin-4/cobalt-precorrin-4 C11-methyltransferase: cobM (CUV01_00670).
(6) Precorrin 5 <=> Precorrin 6X. Precorrin 6X + Acetate + S-Adenosyl-L-homocysteine <=> Precorrin 5 + S-Adenosyl-L-methionine + H2O (R05219, EC 2.1.1.152). Catalysed by precorrin-6A synthase: CUV01_00655.
(7) Precorrin 6X <=> Precorrin 6Y. Precorrin 6Y + NADP+ <=> Precorrin 6X + NADPH + H+ (R05150, EC 1.3.1.54). Catalysed by precorrin-6A/cobalt-precorrin-6A reductase: CUV01_00685.
(8) Precorrin 6Y <=> Precorrin 8X. 2 S-Adenosyl-L-methionine + Precorrin 6Y <=> 2 S-Adenosyl-L-homocysteine + Precorrin 8X + CO2 (R05149, EC 2.1.1.132). Catalysed by precorrin-6B C5,15-methyltransferase / cobalt-precorrin-6B C5,C15-methyltransferase: CUV01_00680.
(9) Precorrin 8X <=> Hydrogenobyrinate (R05177, EC 5.4.99.61). Catalysed by precorrin-8X/cobalt-precorrin-8 methylmutase: CUV01_00700.
(10) Hydrogenobyrinate <=> Hydrogenobyrinate a,c diamide. Hydrogenobyrinate + 2 L-Glutamine + 2 ATP + 2 H2O <=> Hydrogenobyrinate a,c diamide + 2 Orthophosphate + 2 L-Glutamate + 2 ADP (R05224, EC 6.3.5.9). Catalysed by cobyrinic acid a,c-diamide synthase: CUV01_00665.
(11) Hydrogenobyrinate a,c diamide <=> Cob(II)yrinate a,c diamide. Hydrogenobyrinate a,c diamide + Cobalt ion + ATP + H2O <=> Cob(II)yrinate a,c diamide + Orthophosphate + ADP + H+ (R05227, EC 6.6.1.2). Catalysed by cobaltochelatase CobN: CUV01_00710; cobaltochelatase CobS: cobS (CUV01_08100); cobaltochelatase CobT: cobT (CUV01_08090).

## Glycolysis (Embden-Meyerhof pathway), glucose => pyruvate (module M00001, complete in this genome)
(1) alpha-D-Glucose <=> alpha-D-Glucose 6-phosphate. ATP + alpha-D-Glucose <=> ADP + alpha-D-Glucose 6-phosphate (R01786, EC 2.7.1.2). Catalysed by glucokinase: CUV01_06470, CUV01_07170.
(2) alpha-D-Glucose 6-phosphate <=> D-Fructose 6-phosphate. Reaction R13199 (CUV01_12205), as in step 9 of module M00004.
(3) D-Fructose 6-phosphate <=> D-Fructose 1,6-bisphosphate. ATP + D-Fructose 6-phosphate <=> ADP + D-Fructose 1,6-bisphosphate (R00756, EC 2.7.1.11). Catalysed by 6-phosphofructokinase 2: CUV01_05525.
(4) D-Fructose 1,6-bisphosphate <=> Glycerone phosphate + D-Glyceraldehyde 3-phosphate (R01068, EC 4.1.2.13). Catalysed by fructose-bisphosphate aldolase, class I: CUV01_17810.
(5) Glycerone phosphate <=> D-Glyceraldehyde 3-phosphate. D-Glyceraldehyde 3-phosphate <=> Glycerone phosphate (R01015, EC 5.3.1.1). Catalysed by triosephosphate isomerase (TIM): CUV01_13705.
(6) D-Glyceraldehyde 3-phosphate <=> 3-Phospho-D-glyceroyl phosphate. D-Glyceraldehyde 3-phosphate + Orthophosphate + NAD+ <=> 3-Phospho-D-glyceroyl phosphate + NADH + H+ (R01061, EC 1.2.1.12). Catalysed by glyceraldehyde 3-phosphate dehydrogenase (phosphorylating): gap (CUV01_11870).
(7) 3-Phospho-D-glyceroyl phosphate <=> 3-Phospho-D-glycerate. ATP + 3-Phospho-D-glycerate <=> ADP + 3-Phospho-D-glyceroyl phosphate (R01512, EC 2.7.2.3). Catalysed by phosphoglycerate kinase: pgk (CUV01_17820).
(8) 3-Phospho-D-glycerate <=> 2-Phospho-D-glycerate. 2-Phospho-D-glycerate <=> 3-Phospho-D-glycerate (R01518, EC 5.4.2.12). Catalysed by 2,3-bisphosphoglycerate-independent phosphoglycerate mutase: CUV01_08665.
(9) 2-Phospho-D-glycerate <=> Phosphoenolpyruvate. 2-Phospho-D-glycerate <=> Phosphoenolpyruvate + H2O (R00658, EC 4.2.1.11). Catalysed by enolase 1/2/3: CUV01_16550.
(10) Phosphoenolpyruvate <=> Pyruvate. ATP + Pyruvate <=> ADP + Phosphoenolpyruvate (R00200, EC 2.7.1.40). Catalysed by pyruvate kinase: pyk (CUV01_08540).

## Lysine biosynthesis, succinyl-DAP pathway, aspartate => lysine (module M00016, complete in this genome)
(1) L-Aspartate <=> 4-Phospho-L-aspartate. ATP + L-Aspartate <=> ADP + 4-Phospho-L-aspartate (R00480, EC 2.7.2.4). Catalysed by aspartate kinase: CUV01_03430, CUV01_03835.
(2) 4-Phospho-L-aspartate <=> L-Aspartate 4-semialdehyde. L-Aspartate 4-semialdehyde + Orthophosphate + NADP+ <=> 4-Phospho-L-aspartate + NADPH + H+ (R02291, EC 1.2.1.11). Catalysed by aspartate-semialdehyde dehydrogenase: asd (CUV01_06905), CUV01_07280.
(3) L-Aspartate 4-semialdehyde <=> (2S,4S)-4-Hydroxy-2,3,4,5-tetrahydrodipicolinate. L-Aspartate 4-semialdehyde + Pyruvate <=> (2S,4S)-4-Hydroxy-2,3,4,5-tetrahydrodipicolinate + H2O (R10147, EC 4.3.3.7). Catalysed by 4-hydroxy-tetrahydrodipicolinate synthase: CUV01_00645, CUV01_02425, CUV01_02715, CUV01_07920.
